Cardiolipin Biosynthesis CL(14:0/14:1(9Z)/18:3(9Z,12Z,15Z)/20:4(5Z,8Z,11Z,14Z)) (SMP0096393, PW097416)

Organism: Drosophila melanogaster
Category: Metabolic

Reactions and transport:
1. NADH + Dihydroxyacetone phosphate + Hydrogen Ion => NAD + Glycerol 3-phosphate; catalyst: Glycerol-3-phosphate dehydrogenase [NAD(+)], cytoplasmic (Gpdh)
2. Tetradecanoyl-CoA + Glycerol 3-phosphate => Coenzyme A + LPA(14:0/0:0); catalyst: BcDNA.GH07066 (mino)
3. LPA(14:0/0:0) + Myristoleoyl-CoA => Coenzyme A + PA(14:0/14:1(9Z)); catalyst: 1-acyl-sn-glycerol-3-phosphate acyltransferase (Agpat1)
4. Transport: PA(14:0/14:1(9Z)) [Mitochondrial Outer Membrane] => PA(14:0/14:1(9Z)) [Mitochondrial Inner Membrane]
5. PA(14:0/14:1(9Z)) + Cytidine triphosphate => CDP-DG(14:0/14:1(9Z)) + Pyrophosphate; catalyst: Phosphatidate cytidylyltransferase (CdsA-RA); EC 2.7.7.41
6. CDP-DG(14:0/14:1(9Z)) + Glycerol 3-phosphate => Cytidine monophosphate + PGP(14:0/14:1(9Z)); catalyst: CDP-diacylglycerol--glycerol-3-phosphate 3-phosphatidyltransferase (PL D); EC 2.7.8.5
7. Water + PGP(14:0/14:1(9Z)) => PG(14:0/14:1(9Z)) + Phosphate; catalyst: Phosphatidylglycerophosphatase and protein-tyrosine phosphatase 1 (PTPMT1)
8. CDP-DG(18:3(9Z,12Z,15Z)/20:4(5Z,8Z,11Z,14Z)) + PG(14:0/14:1(9Z)) => Cytidine monophosphate + CL(14:0/14:1(9Z)/18:3(9Z,12Z,15Z)/20:4(5Z,8Z,11Z,14Z)); catalyst: Probable cardiolipin synthase (CMP-forming) (CLS)

Linked pathways:
Glycolysis via Dihydroxyacetone phosphate

Proteins:
Phosphatidate cytidylyltransferase (CdsA-RA, B6IDT4); BcDNA.GH07066 (mino, Q9Y137); 1-acyl-sn-glycerol-3-phosphate acyltransferase (Agpat1, Q9VYJ4); Glycerol-3-phosphate dehydrogenase [NAD(+)], cytoplasmic (Gpdh, Q9VML0); CDP-diacylglycerol--glycerol-3-phosphate 3-phosphatidyltransferase (PL D, Q9VE36); Phosphatidylglycerophosphatase and protein-tyrosine phosphatase 1 (PTPMT1, Q9VCI6); Probable cardiolipin synthase (CMP-forming) (CLS, Q9VBN4)

Metabolites:
CDP-DG(14:0/14:1(9Z)); CDP-DG(18:3(9Z,12Z,15Z)/20:4(5Z,8Z,11Z,14Z)); CL(14:0/14:1(9Z)/18:3(9Z,12Z,15Z)/20:4(5Z,8Z,11Z,14Z)); Coenzyme A; Cytidine monophosphate; Cytidine triphosphate; Dihydroxyacetone phosphate; Glycerol 3-phosphate; Hydrogen Ion; LPA(14:0/0:0); Myristoleoyl-CoA; NAD; NADH; PA(14:0/14:1(9Z)); PG(14:0/14:1(9Z)); PGP(14:0/14:1(9Z)); Phosphate; Pyrophosphate; Tetradecanoyl-CoA; Water

Summary:
Cardiolipin (CL) is an important component of the inner mitochondrial membrane where it constitutes about 20% of the total lipid composition. It is essential for the optimal function of numerous enzymes that are involved in mitochondrial energy metabolism (Wikipedia). Cardiolipin biosynthesis occurs mainly in the mitochondria, but there also exists an alternative synthesis route for CDP-diacylglycerol that takes place in the endoplasmic reticulum. This second route may supplement this pathway. All membrane-localized enzymes are coloured dark green in the image. First, dihydroxyacetone phosphate (or glycerone phosphate) from glycolysis is used by the cytosolic enzyme glycerol-3-phosphate dehydrogenase [NAD(+)] to synthesize sn-glycerol 3-phosphate. Second, the mitochondrial outer membrane enzyme glycerol-3-phosphate acyltransferase esterifies an acyl-group to the sn-1 position of sn-glycerol 3-phosphate to form 1-acyl-sn-glycerol 3-phosphate (lysophosphatidic acid or LPA). Third, the enzyme 1-acyl-sn-glycerol-3-phosphate acyltransferase converts LPA into phosphatidic acid (PA or 1,2-diacyl-sn-glycerol 3-phosphate) by esterifying an acyl-group to the sn-2 position of the glycerol backbone. PA is then transferred to the inner mitochondrial membrane to continue cardiolipin synthesis. Fourth, magnesium-dependent phosphatidate cytidylyltransferase catalyzes the conversion of PA into CDP-diacylglycerol. Fifth, CDP-diacylglycerol--glycerol-3-phosphate 3-phosphatidyltransferase synthesizes phosphatidylglycerophosphate (PGP). Sixth, phosphatidylglycerophosphatase and protein-tyrosine phosphatase dephosphorylates PGP to form phosphatidylglycerol (PG). Last, cardiolipin synthase catalyzes the synthesis of cardiolipin by transferring a phosphatidyl group from a second CDP-diacylglycerol to PG. It requires a divalent metal cation cofactor.